One subsystem of AGORA2 Salmonella enterica subsp enterica serovar Agona str 50 E 08, a genome-scale metabolic model of Salmonella enterica subsp enterica serovar Agona str 50 E 08, version 2.01: 12 reactions and 19 genes.

- L-alanine <=> D-alanine in the cytosol. Alanine Racemase (EC 5.1.1.1), encoded by 1265662.3.1512.peg or 1265662.3.1973.peg.
- 2 D-alanine + ATP => ADP + D-Alanyl-D-alanine + H+ + phosphate in the cytosol. D-alanine--D-alanine ligase (EC 6.3.2.4), no gene assigned.
- D-alanine + FAD + H2O => FADH2 + Ammonium + Pyruvate in the cytosol. D-Amino acid dehydrogenase (EC 1.4.99.1), encoded by SA50_RS14275 or WP_001266935.1.
- N-acetyl-L-aspartate(2-) + H2O => Acetate + L-aspartate in the cytosol. N-Acetyl-L-Aspartate Amidohydrolase (EC 3.5.1.15), encoded by SA50_RS11945.
- L-aspartate + ATP + L-citrulline => AMP + N(omega)-(L-Arginino)succinate + H+ + Diphosphate in the cytosol. Argininosuccinate Synthase (EC 6.3.4.5), encoded by 1265662.3.442_23.peg.
- N(omega)-(L-Arginino)succinate <=> L-arginine + Fumarate in the cytosol. Argininosuccinate Lyase (EC 4.3.2.1), encoded by 1265662.3.2737_26.peg or 1265662.3.853_25.peg.
- L-aspartate + ATP + L-glutamine + H2O => AMP + L-asparagine + L-glutamate + H+ + Diphosphate in the cytosol. Asparagine Synthase (Glutamine-Hydrolysing) (EC 6.3.5.4), encoded by 1265662.3.4482_11.peg.
- L-aspartate + ATP + Ammonium <=> ADP + L-asparagine + H+ + phosphate in the cytosol. L Aspartate ammonia ligase ADP forming, encoded by WP_000442833.1 or SA50_RS24115.
- L-asparagine + H2O => L-aspartate + Ammonium in the cytosol. L-Asparagine Amidohydrolase / Cyanoamino Acid Metabolism / Nitrogen Metabolism Ec:3.5.1.1 Ec:3.5.1.38, encoded by 1265662.3.121_15.peg or 1265662.3.3920_15.peg or 1265662.3.921_16.peg.
- L-aspartate + ATP + Ammonium => AMP + L-asparagine + H+ + Diphosphate in the cytosol. asparagine synthetase (EC 6.3.1.1), encoded by 1265662.3.4464.peg.
- L-aspartate => Fumarate + Ammonium in the cytosol. L-aspartase (EC 4.3.1.1), encoded by WP_000069440.1 or SA50_RS14975.
- 2-Oxoglutarate + L-aspartate <=> L-glutamate + Oxaloacetate in the cytosol. Aspartate Transaminase (EC 2.6.1.1), encoded by 1265662.3.3374.peg or 1265662.3.656.peg.

Genes: 1265662.3.1512.peg, 1265662.3.1973.peg, 1265662.3.2737_26.peg, 1265662.3.853_25.peg, 1265662.3.442_23.peg, 1265662.3.4482_11.peg, 1265662.3.4464.peg, WP_000442833.1, SA50_RS24115, WP_000069440.1, SA50_RS14975, 1265662.3.3374.peg, 1265662.3.656.peg, SA50_RS14275, WP_001266935.1, SA50_RS11945, 1265662.3.121_15.peg, 1265662.3.3920_15.peg, 1265662.3.921_16.peg

Subsystem: Alanine and aspartate metabolism